R_gnavus (DriesClose/Validation-PaRMMoSaHN): tRNA charging
Organism: an organism or community that the file does not name
20 reactions and 22 genes.

1. L-Tyrosine:tRNA(Tyr) ligase (AMP-forming), EC 6.1.1.1
   ATP + L-Tyrosine + tRNA(Tyr) <-> PPi + H+ + AMP + L-Tyrosyl-tRNA(Tyr)  (cytosol)
   Genes: BPNJPA_03050

2. L-Alanine:tRNA(Ala) ligase (AMP-forming), EC 6.1.1.7
   ATP + L-Alanine + tRNA(Ala) <-> PPi + H+ + AMP + L-Alanyl-tRNA  (cytosol)
   Genes: BPNJPA_06775

3. L-Arginine:tRNA(Arg) ligase (AMP-forming), EC 6.1.1.19
   ATP + L-Arginine + tRNA(Arg) <-> PPi + H+ + AMP + L-Arginyl-tRNA  (cytosol)
   Genes: BPNJPA_11705

4. L-Asparagine:tRNA(Asn) ligase (AMP-forming), EC 6.1.1.22
   ATP + L-Asparagine + tRNA(Asn) <-> PPi + H+ + AMP + Asn-tRNA(Asn)  (cytosol)
   Genes: BPNJPA_03000

5. L-Cysteine:tRNA(Cys) ligase (AMP-forming), EC 6.1.1.16
   ATP + L-Cysteine + tRNA(Cys) <-> PPi + H+ + AMP + L-Cysteinyl-tRNA(Cys)  (cytosol)
   Genes: BPNJPA_09440

6. L-Glutamine:tRNA(Gln) ligase (AMP-forming), EC 6.1.1.18
   ATP + L-Glutamine + tRNA(Gln) <-> PPi + H+ + AMP + Gln-tRNA(Gln)  (cytosol)
   Genes: BPNJPA_09365

7. Glycine:tRNA(Gly) ligase (AMP-forming), EC 6.1.1.14
   ATP + Glycine + tRNA(Gly) -> PPi + H+ + AMP + Glycyl-tRNA(Gly)  (cytosol)
   Genes: BPNJPA_04550

8. L-Histidine:tRNA(His) ligase (AMP-forming), EC 6.1.1.21
   ATP + L-Histidine + tRNA(His) <-> PPi + H+ + AMP + L-Histidyl-tRNA(His)  (cytosol)
   Genes: BPNJPA_04705

9. L-Isoleucine:tRNA(Ile) ligase (AMP-forming), EC 6.1.1.5
   ATP + L-Isoleucine + tRNA(Ile) -> PPi + H+ + AMP + L-Isoleucyl-tRNA(Ile)  (cytosol)
   Genes: BPNJPA_03645 or BPNJPA_12215

10. L-Leucine:tRNA(Leu) ligase (AMP-forming), EC 6.1.1.4
   ATP + L-Leucine + tRNA(Leu) <-> PPi + H+ + AMP + L-Leucyl-tRNA  (cytosol)
   Genes: BPNJPA_05375

11. L-Methionine:tRNAMet ligase (AMP-forming), EC 6.1.1.10
   ATP + L-Methionine + tRNA(Met) <-> PPi + H+ + AMP + L-Methionyl-tRNA  (cytosol)
   Genes: BPNJPA_15095

12. L-Phenylalanine:tRNA(Ala) ligase (AMP-forming), EC 6.1.1.20
   ATP + L-Phenylalanine + tRNA(Phe) <-> PPi + H+ + AMP + L-Phenylalanyl-tRNA(Phe)  (cytosol)
   Genes: BPNJPA_05080 and BPNJPA_05085

13. L-Proline:tRNA(Pro) ligase (AMP-forming), EC 6.1.1.15
   ATP + L-Proline + tRNA(Pro) <-> PPi + 2 H+ + AMP + L-Prolyl-tRNA(Pro)  (cytosol)
   Genes: BPNJPA_01390

14. L-Serine:tRNA(Ser) ligase (AMP-forming), EC 6.1.1.11
   ATP + L-Serine + tRNA(Ser) <-> PPi + 2 H+ + AMP + L-Seryl-tRNA(Ser)  (cytosol)
   Genes: BPNJPA_15485

15. L-Threonine:tRNA(Thr) ligase (AMP-forming), EC 6.1.1.3
   ATP + L-Threonine + tRNA(Thr) <-> PPi + 2 H+ + AMP + L-Threonyl-tRNA(Thr)  (cytosol)
   Genes: BPNJPA_09315

16. L-Tryptophan -tRNA(Trp) ligase (AMP-forming), EC 6.1.1.2
   ATP + L-Tryptophan + tRNA(Trp) -> PPi + H+ + AMP + L-Tryptophanyl-tRNA(Trp)  (cytosol)
   Genes: BPNJPA_00680

17. L-Valine:tRNAVal ligase (AMP-forming), EC 6.1.1.9
   ATP + L-Valine + tRNA(Val) <-> PPi + H+ + AMP + L-Valyl-tRNA(Val)  (cytosol)
   Genes: BPNJPA_03645 or BPNJPA_12215

18. L-Aspartate:tRNA(Asp) ligase (AMP-forming), EC 6.1.1.23
   ATP + L-Aspartate + tRNA(Asp) <-> PPi + H+ + AMP + L-Aspartyl-tRNA(Asp)  (cytosol)
   Genes: BPNJPA_04710

19. L-Glutamate:tRNA(Glu) ligase (AMP-forming), EC 6.1.1.17
   ATP + L-Glutamate + tRNA-Glu -> PPi + H+ + AMP + L-Glutamyl-tRNA-Glu  (cytosol)
   Genes: BPNJPA_05945

20. Lysyl-tRNA synthetase, EC 6.1.1.6
   ATP + L-Lysine + tRNA(Lys) <-> PPi + H+ + AMP + L-Lysine-tRNA (Lys)  (cytosol)
   Genes: BPNJPA_10495 or BPNJPA_14155

Genes: BPNJPA_03050, BPNJPA_06775, BPNJPA_11705, BPNJPA_03000, BPNJPA_09440, BPNJPA_09365, BPNJPA_04550, BPNJPA_04705, BPNJPA_03645, BPNJPA_12215, BPNJPA_05375, BPNJPA_15095, BPNJPA_05080, BPNJPA_05085, BPNJPA_01390, BPNJPA_15485, BPNJPA_09315, BPNJPA_00680, BPNJPA_04710, BPNJPA_05945, BPNJPA_10495, BPNJPA_14155